Cardiolipin Biosynthesis CL(18:2(9Z,12Z)/14:0/20:2(11Z,14Z)/22:5(4Z,7Z,10Z,13Z,16Z)) (SMP0216735)

Organism: Homo sapiens
Category: Metabolite Pathway / Metabolic

Description:
Cardiolipin (CL) is an important component of the inner mitochondrial membrane where it constitutes about 20% of the total lipid composition. It is essential for the optimal function of numerous enzymes that are involved in mitochondrial energy metabolism (Wikipedia). Cardiolipin biosynthesis occurs mainly in the mitochondria, but there also exists an alternative synthesis route for CDP-diacylglycerol that takes place in the endoplasmic reticulum. This second route may supplement this pathway. All membrane-localized enzymes are coloured dark green in the image. First, dihydroxyacetone phosphate (or glycerone phosphate) from glycolysis is used by the cytosolic enzyme glycerol-3-phosphate dehydrogenase [NAD(+)] to synthesize sn-glycerol 3-phosphate. Second, the mitochondrial outer membrane enzyme glycerol-3-phosphate acyltransferase esterifies an acyl-group to the sn-1 position of sn-glycerol 3-phosphate to form 1-acyl-sn-glycerol 3-phosphate (lysophosphatidic acid or LPA). Third, the enzyme 1-acyl-sn-glycerol-3-phosphate acyltransferase converts LPA into phosphatidic acid (PA or 1,2-diacyl-sn-glycerol 3-phosphate) by esterifying an acyl-group to the sn-2 position of the glycerol backbone. PA is then transferred to the inner mitochondrial membrane to continue cardiolipin synthesis. Fourth, magnesium-dependent phosphatidate cytidylyltransferase catalyzes the conversion of PA into CDP-diacylglycerol. Fifth, CDP-diacylglycerol--glycerol-3-phosphate 3-phosphatidyltransferase synthesizes phosphatidylglycerophosphate (PGP). Sixth, phosphatidylglycerophosphatase and protein-tyrosine phosphatase dephosphorylates PGP to form phosphatidylglycerol (PG). Last, cardiolipin synthase catalyzes the synthesis of cardiolipin by transferring a phosphatidyl group from a second CDP-diacylglycerol to PG. It requires a divalent metal cation cofactor.

References:
PMID 16678169, PMID 21173190, PMID 22409430, PMID 18238778, PMID 24549054, PMID 7772607, PMID 14702039, PMID 17974005